One subsystem of EMBL GEMs Bacteroides cellulosilyticus WH2, a genome-scale metabolic model of Bacteroides cellulosilyticus WH2: 4 reactions and 1 gene.
The model file names no subsystems; reactions are grouped by the subsystem or pathway that their identifiers have in BiGG, VMH, KEGG or MetaCyc, so a group may be only a fragment of its pathway.

1. Protocatechuate 3 4 dioxygenase, EC 1.13.11.3
   O2 + 3,4-Dihydroxybenzoate -> 2 H+ + Cis,cis-Butadiene-1,2,4-tricarboxylate  (cytosol)

2. MUCCY kt, EC 5.5.1.2
   H+ + Cis,cis-Butadiene-1,2,4-tricarboxylate -> 4-Carboxymuconolactone  (cytosol)

3. 4CMLCL kt, EC 4.1.1.44
   H+ + 4-Carboxymuconolactone -> CO2 + 5-Oxo-4,5-dihydrofuran-2-acetate  (cytosol)

4. 3-oxoadipate enol-lactone hydrolase, EC 3.1.1.24
   H2O + 5-Oxo-4,5-dihydrofuran-2-acetate -> H+ + 3-Oxoadipate  (cytosol)
   Genes: WP_029427574.1

Subsystem: Aromatic Compounds Degradation, B Ketoadipate pathway